# ABC transporters - Thermotoga petrophila RKU-1
KEGG pathway tpt02010
Organism: Thermotoga petrophila RKU-1 (Prokaryotes > Bacteria > Thermotogota > Thermotoga)
Derived from the reference map by orthology, which does not show that the pathway is active here.
Class: Environmental Information Processing > Membrane transport

[Interactions and regulation (reference wiring, genes placed by orthology)]
  Orthophosphate is linked to the complex of Tpet_1510 [pstB] + Tpet_1509 [pstA] + Tpet_1508 [pstC] + Tpet_1507 [pstS] (relation type not given).
  Spermidine/Putrescine is linked to the complex of Tpet_1407 [potA] + Tpet_1406 [potB] + Tpet_1405 [potC] + Tpet_1408 [potD] (relation type not given).
  L-Arginine/L-Lysine/L-Histidine is linked to the complex of Tpet_0324 [artP] + Tpet_0325 [artQ] + Tpet_0326 [artR] (relation type not given).
  Lipopolysaccharide is linked to Tpet_1697 [lptB] (relation type not given).
  Maltose/Maltodextrin is linked to the complex of Tpet_1495 [msmX]/Tpet_1537 [msmX] + Tpet_0968 [malG]/Tpet_1554 [malG] + Tpet_0967 [malF]/Tpet_1553 [malF] + Tpet_0966 [malE]/Tpet_1552 [malE] (relation type not given).
  Galactose oligosaccharide/Cyclomaltodextrin/Maltodextrin is linked to Tpet_1495 [msmX]/Tpet_1537 [msmX] (relation type not given).
  L-Valine/L-Leucine/L-Isoleucine is linked to the complex of Tpet_1606 [livF] + Tpet_1607 [livG] + Tpet_1608 [livM] + Tpet_1609 [livH] + Tpet_1610 [livK] (relation type not given).
  Melibiose/Raffinose/Isomaltotriose is linked to Tpet_1495 [msmX]/Tpet_1537 [msmX] (relation type not given).
  Mannitol/D-Sorbitol is linked to Tpet_1495 [msmX]/Tpet_1537 [msmX] (relation type not given).
  Sucrose/Maltose/alpha,alpha-Trehalose is linked to Tpet_1495 [msmX]/Tpet_1537 [msmX] (relation type not given).
  Digalacturonate is linked to the complex of Tpet_1681 [aguG] + Tpet_1680 [aguF] + Tpet_1679 [aguE] (relation type not given).
  alpha,alpha-Trehalose/Maltose is linked to the complex of Tpet_0956 [thuG] + Tpet_0955 [thuF] + Tpet_0954 [thuE] (relation type not given).
  Cellobiose is linked to Tpet_1495 [msmX]/Tpet_1537 [msmX] (relation type not given).
  Chitobiose is linked to the complex of Tpet_0116 [chiG] + Tpet_0117 [chiF] + Tpet_0118 [chiE] (relation type not given).
  alpha-1,5-L-Arabinobiose/alpha-1,5-L-Arabinotriose/alpha-1,5-L-Arabinotetraose is linked to Tpet_1495 [msmX]/Tpet_1537 [msmX] (relation type not given).
  Chitobiose is linked to Tpet_1495 [msmX]/Tpet_1537 [msmX] (relation type not given).
  D-Glucose/D-Mannose is linked to Tpet_1495 [msmX]/Tpet_1537 [msmX] (relation type not given).
  Adenosine/Inosine/Uridine is linked to the complex of Tpet_0822 [bmpA] + Tpet_0819 [nupC] + Tpet_0821 [nupA] + Tpet_0820 [nupB] (relation type not given).
  Zinc cation is linked to the complex of Tpet_0800 [znuC] + Tpet_0799 [znuB] + Tpet_0801 [znuA] (relation type not given).
  AI-2/D-Ribose/D-Xylose is linked to the complex of Tpet_0809 [rbsA]/Tpet_1792 [rbsA] + Tpet_0812 [rbsC]/Tpet_1793 [rbsC] + Tpet_0810 [rbsB]/Tpet_1794 [rbsB] (relation type not given).
  Biotin is linked to Tpet_0129 [bioY] (relation type not given).
  Biotin is linked to the complex of Tpet_0929 [ecfT] + Tpet_1128 [ecfA1] + Tpet_0129 [bioY] + Tpet_0702 [ecfA2] (relation type not given).
  Inositol 1-phosphate is linked to the complex of Tpet_0500 [inoK] + Tpet_0501 [inoG] + Tpet_0502 [inoF] + Tpet_0503 [inoE] (relation type not given).

[Genes]
  Tpet_1408: extracellular solute-binding protein, family 1 [K11069]
  Tpet_1405: Ornithine carbamoyltransferase [K11070]
  Tpet_1406: binding-protein-dependent transport systems inner membrane component [K11071]
  Tpet_1407: spermidine/putrescine ABC transporter ATPase subunit [K11072; EC 7.6.2.11]
  Tpet_0966: extracellular solute-binding protein, family 1 [K10108]
  Tpet_1552: extracellular solute-binding protein, family 1 [K10108]
  Tpet_0967: binding-protein-dependent transport systems inner membrane component [K10109]
  Tpet_1553: binding-protein-dependent transport systems inner membrane component [K10109]
  Tpet_0968: binding-protein-dependent transport systems inner membrane component [K10110]
  Tpet_1554: binding-protein-dependent transport systems inner membrane component [K10110]
  Tpet_1495: ABC transporter related [K10112; EC 7.5.2.-]
  Tpet_1537: ABC transporter related [K10112; EC 7.5.2.-]
  Tpet_1679: extracellular solute-binding protein, family 1 [K17241]
  Tpet_1680: binding-protein-dependent transport systems inner membrane component [K17242]
  Tpet_1681: binding-protein-dependent transport systems inner membrane component [K17243]
  Tpet_0954: extracellular solute-binding protein, family 1 [K10236]
  Tpet_0955: binding-protein-dependent transport systems inner membrane component [K10237]
  Tpet_0956: binding-protein-dependent transport systems inner membrane component [K10238]
  Tpet_0118: extracellular solute-binding protein, family 1 [K17244]
  Tpet_0117: binding-protein-dependent transport systems inner membrane component [K17245]
  Tpet_0116: binding-protein-dependent transport systems inner membrane component [K17246]
  Tpet_0822: basic membrane lipoprotein [K07335]
  Tpet_0820: inner-membrane translocator [K23535]
  Tpet_0819: inner-membrane translocator [K23536]
  Tpet_0821: ABC transporter related [K23537]
  Tpet_0810: periplasmic binding protein/LacI transcriptional regulator [K10439]
  Tpet_1794: Monosaccharide-transporting ATPase [K10439]
  Tpet_0812: Monosaccharide-transporting ATPase [K10440]
  Tpet_1793: Monosaccharide-transporting ATPase [K10440]
  Tpet_0809: ABC transporter related [K10441; EC 7.5.2.7]
  Tpet_1792: ABC transporter related [K10441; EC 7.5.2.7]
  Tpet_1791: RbsD or FucU transport [K06726; EC 5.4.99.62]
  Tpet_0503: extracellular solute-binding protein, family 1 [K17237]
  Tpet_0502: binding-protein-dependent transport systems inner membrane component [K17238]
  Tpet_0501: binding-protein-dependent transport systems inner membrane component [K17239]
  Tpet_0500: ABC transporter related [K17240]
  Tpet_1507: phosphate binding protein [K02040]
  Tpet_1508: binding-protein-dependent transport systems inner membrane component [K02037]
  Tpet_1509: phosphate ABC transporter, inner membrane subunit PstA [K02038]
  Tpet_1510: phosphate ABC transporter, ATPase subunit [K02036; EC 7.3.2.1]
  Tpet_0324: extracellular solute-binding protein, family 3 [K23059]
  Tpet_0325: polar amino acid ABC transporter, inner membrane subunit [K17077]
  Tpet_0326: ABC transporter related [K23060; EC 7.4.2.1]
  Tpet_1610: Extracellular ligand-binding receptor [K01999]
  Tpet_1609: inner-membrane translocator [K01997]
  Tpet_1608: inner-membrane translocator [K01998]
  Tpet_1607: ABC transporter related [K01995]
  Tpet_1606: ABC transporter related [K01996]
  Tpet_0801: periplasmic solute binding protein [K09815]
  Tpet_0799: ABC-3 protein [K09816]
  Tpet_0800: ABC transporter related [K09817; EC 7.2.2.20]
  Tpet_0129: BioY protein [K03523]
  Tpet_0929: cobalt transport protein [K16785]
  Tpet_1128: ABC transporter related [K16786; EC 7.-.-.-]
  Tpet_0702: ABC transporter related [K16787; EC 7.-.-.-]
  Tpet_1697: ABC transporter related [K06861; EC 7.5.2.5]
  Tpet_1515: ABC transporter related [K18889]
  Tpet_0880: ABC transporter related [K18890]
  Tpet_0625: ABC transporter related [K18887]
  Tpet_0624: ABC transporter, transmembrane region [K18888]
